AGORA2 Escherichia coli HM26: Nucleotide interconversion
Organism: Escherichia coli HM26
86 reactions and 77 genes.

- 2,3-cyclic UMP(1-) + H2O → 3-UMP(2-) + H+ in the cytosol. 2,3-Cyclic UMP 3-nucleotidohydrolase (EC 3.1.4.16), encoded by HM26_RS00045.
- 2,3-Cyclic CMP + H2O → 3-cmp + H+ in the cytosol. 2,3-Cyclic CMP 3-nucleotidohydrolase (EC 3.1.4.16), encoded by HM26_RS00045.
- 2,3-Cyclic AMP + H2O → 3-AMP(2-) + H+ in the cytosol. 2,3-Cyclic AMP 3-nucleotidohydrolase (EC 3.1.4.16), encoded by HM26_RS00045.
- 2,3-Cyclic GMP + H2O → 3-GMP + H+ in the cytosol. 2,3-Cyclic GMP 3-nucleotidohydrolase (EC 3.1.4.16), encoded by HM26_RS00045.
- AMP + ATP ⇌ 2 ADP in the cytosol. Adenylate Kinase (EC 2.7.4.3), encoded by 1308540.3.4185_17.peg.
- AMP + GTP ⇌ ADP + GDP in the cytosol. Adentylate Kinase (GTP) (EC 2.7.4.10, 2.7.4.4), encoded by 1308540.3.4185_17.peg.
- ATP → 3,5-cyclic AMP(1-) + Diphosphate in the cytosol. Adenylate Cyclase (EC 4.6.1.1), encoded by (HM26_RS08330 or WP_000281696.1 or HM26_RS14220) or (HM26_RS14220 or WP_000281696.1 or HM26_RS08330).
- 3,5-cyclic AMP(1-) + H2O → AMP + H+ in the cytosol. 3, 5-Cyclic-Nucleotide Phosphodiesterase (EC 3.1.4.17, 3.1.4.53), encoded by HM26_RS22555 or HM26_RS08220 or HM26_RS25520.
- ADPribose + H2O → AMP + 2 H+ + alpha-D-Ribose 5-phosphate in the cytosol. ADPribose Diphosphatase (EC 3.6.1.13), encoded by WP_000917117.1 or HM26_RS08230.
- AMP + H2O → Adenine + alpha-D-Ribose 5-phosphate in the cytosol. AMP nucleosidase (EC 3.2.2.4), encoded by HM26_RS03440 or WP_001060233.1.
- Adenine + H2O + H+ → Hypoxanthine + Ammonium in the cytosol. adenine deaminase (EC 3.5.4.2), encoded by HM26_RS19345 or WP_001065715.1.
- H2O + Hypoxanthine + NAD+ → H+ + NADH + Xanthine in the cytosol. hypoxanthine dehydrogenase (EC 1.17.1.4), encoded by HM26_RS10575 or HM26_RS10570 or HM26_RS10565.
- phosphate + xanthosine ⇌ alpha-D-Ribose 1-phosphate + Xanthine in the cytosol. Purine-Nucleoside Phosphorylase (Xanthosine) (EC 2.4.2.-, 2.4.2.1), encoded by HM26_RS00895 or HM26_RS06870 or (WP_000224877.1 or WP_001551432.1).
- Adenosine + phosphate ⇌ Adenine + alpha-D-Ribose 1-phosphate in the cytosol. Purine-Nucleoside Phosphorylase (Adenosine) (EC 2.4.2.1), encoded by HM26_RS00895 or HM26_RS06870 or (WP_001551432.1 or WP_000224877.1).
- P(1),P(4)-bis(5-adenosyl) tetraphosphate(4-) + H2O → 2 ADP + 2 H+ in the cytosol. Ap4A hydrolase (EC 3.6.1.41), encoded by HM26_RS01295.
- H2O + adenosine 3,5-bismonophosphate(4-) → AMP + phosphate in the cytosol. 3, 5-Bisphosphate Nucleotidase (EC 3.1.3.7, 3.1.3.97), encoded by HM26_RS00050.
- 3,5-Cyclic nucleotide + H2O ⇌ Nucleoside 5-phosphate in the cytosol. 3,5-Cyclic-nucleotide 5-nucleotidohydrolase, encoded by HM26_RS22555 or HM26_RS08220 or HM26_RS25520.
- ATP + Cytidine → ADP + CMP + H+ in the cytosol. ATPcytidine 5-Phosphotransferase (EC 2.7.1.213, 2.7.1.48), encoded by HM26_RS16710 or WP_001295424.1 or (HM26_RS20325 or WP_001551571.1).
- Cytidine + GTP → CMP + GDP + H+ in the cytosol. cytidine kinase (GTP) (EC 2.7.1.213, 2.7.1.48), encoded by HM26_RS16710 or WP_001295424.1 or (HM26_RS20325 or WP_001551571.1).
- ATP + CMP ⇌ ADP + CDP in the cytosol. Cytidylate Kinase (CMP) (EC 2.7.4.14, 2.7.4.25), encoded by WP_000125016.1 or HM26_RS06080.
- AMP + CTP ⇌ ADP + CDP in the cytosol. adenylate kinase (CTP), encoded by 1308540.3.4185_17.peg.
- ATP + CDP ⇌ ADP + CTP in the cytosol. Nucleoside-Diphosphate Kinase (ATP:CDP) (EC 2.7.4.6), encoded by HM26_RS07400 or WP_000963837.1.
- CTP + H2O + H+ → Ammonium + UTP in the cytosol. dCTP deaminase (EC 3.5.4.13), encoded by WP_001234777.1 or HM26_RS16705.
- ATP + Ammonium + UTP → ADP + CTP + 2 H+ + phosphate in the cytosol. CTP Synthase (NH3) (EC 6.3.4.2), encoded by HM26_RS20445 or (WP_000207680.1 or HM26_RS08895).
- CTP + Reduced thioredoxin → dCTP + H2O + Oxidized thioredoxin in the cytosol. ribonucleoside-triphosphate reductase (CTP) (EC 1.17.4.2), encoded by HM26_RS00180.
- AMP + dCTP ⇌ ADP + dCDP in the cytosol. adenylate kinase (dCTP), encoded by 1308540.3.4185_17.peg.
- ATP + dCMP ⇌ ADP + dCDP in the cytosol. Cytidylate Kinase (dCMP) (EC 2.7.4.13, 2.7.4.14, 2.7.4.25), encoded by WP_000125016.1 or HM26_RS06080.
- ATP + dCDP ⇌ ADP + dCTP in the cytosol. Nucleoside-Diphosphate Kinase (ATP:dCDP) (EC 2.7.4.6), encoded by HM26_RS07400 or WP_000963837.1.
- dCTP + H2O + H+ → dUTP + Ammonium in the cytosol. dCTP deaminase (EC 3.5.4.13), encoded by WP_001234777.1 or HM26_RS16705.
- AMP + dUTP ⇌ ADP + dUDP in the cytosol. adenylate kinase (dUTP), encoded by 1308540.3.4185_17.peg.
- ATP + dUDP ⇌ ADP + dUTP in the cytosol. Nucleoside-Diphosphate Kinase (ATP:dUDP) (EC 2.7.4.6), encoded by HM26_RS07400 or WP_000963837.1.
- ATP + dUMP ⇌ ADP + dUDP in the cytosol. ATP:dUMP Phosphotransferase (EC 3.2.1.18), encoded by HM26_RS13710 or WP_001295237.1 or HM26_RS19150.
- Cytidine + UTP → CMP + H+ + UDP in the cytosol. UTPcytidine 5-phosphotransferase (EC 2.7.1.48), encoded by HM26_RS16710 or WP_001295424.1 or (WP_001551571.1 or HM26_RS20325).
- ATP + UDP ⇌ ADP + UTP in the cytosol. Nucleoside-Diphosphate Kinase (ATP:UDP) (EC 2.7.4.6), encoded by 1308540.3.1463_16.peg.
- Reduced thioredoxin + UTP → dUTP + H2O + Oxidized thioredoxin in the cytosol. ribonucleoside-triphosphate reductase (UTP) (EC 1.17.4.2), encoded by HM26_RS00180.
- AMP + UTP ⇌ ADP + UDP in the cytosol. Uridine triphosphate:AMP phosphotransferase (EC 2.7.4.10), encoded by 1308540.3.4185_17.peg.
- CDP + Reduced thioredoxin → dCDP + H2O + Oxidized thioredoxin in the cytosol. Ribonucleoside-Diphosphate Reductase (CDP) (EC 1.17.4.1), encoded by HM26_RS04885 or (HM26_RS15465 and HM26_RS15455 and HM26_RS15460) or HM26_RS04890.
- ATP + dGMP ⇌ ADP + dGDP in the cytosol. Deoxyguanylate Kinase (dGMP:ATP) (EC 2.7.4.12, 2.7.4.13, 2.7.4.8), encoded by (HM26_RS13710 or WP_001295237.1 or HM26_RS19150) or WP_001550726.1 or (WP_001295237.1 or HM26_RS19150 or HM26_RS13710).
- AMP + dGTP ⇌ ADP + dGDP in the cytosol. adenylate kinase (dGTP), encoded by 1308540.3.4185_17.peg.
- ATP + dGDP ⇌ ADP + dGTP in the cytosol. Nucleoside-Diphosphate Kinase (ATP:dGDP) (EC 2.7.4.6), encoded by HM26_RS07400 or WP_000963837.1.
- dGTP + H2O → Deoxyguanosine + triphosphate(5-) in the cytosol. Nucleoside triphosphate tripolyhydrolase (EC 3.1.5.1), encoded by WP_000057101.1.
- AMP + triphosphate(5-) ⇌ ADP + Diphosphate in the cytosol. adenylate kinase (Inorganic triphosphate) (EC 2.7.4.3), encoded by WP_001220233.1 or HM26_RS21225.
- ATP + Deoxyuridine → ADP + dUMP + H+ in the cytosol. Deoxyuridine Kinase (ATP:Deoxyuridine) (EC 2.7.1.145, 2.7.1.21), encoded by (WP_000068076.1 or HM26_RS16045) or WP_001173673.1.
- dUMP + 5,10-Methylenetetrahydrofolate → 7,8-Dihydrofolate + dTMP in the cytosol. Thymidylate Synthase (EC 2.1.1.45), encoded by 1308540.3.3984_20.peg.
- ATP + dTMP → ADP + dTDP in the cytosol. DTMP Kinase (EC 2.7.4.12, 2.7.4.13, 2.7.4.9), encoded by (HM26_RS13005 or WP_001257002.1) or WP_001550726.1.
- AMP + dTTP ⇌ ADP + dTDP in the cytosol. adenylate kinase (dTTP), encoded by 1308540.3.4185_17.peg.
- ATP + dTDP ⇌ ADP + dTTP in the cytosol. Nucleoside-Diphosphate Kinase (ATP:dTDP) (EC 2.7.4.6), encoded by HM26_RS07400 or WP_000963837.1.
- Deoxyuridine + phosphate ⇌ 2-Deoxy-D-ribose 1-phosphate + uracil in the cytosol. Deoxyuridine Phosphorylase (EC 2.4.2.1, 2.4.2.2, 2.4.2.3, 2.4.2.4), encoded by HM26_RS00895 or (WP_001551432.1 or WP_000224877.1).
- Guanosine 3-diphosphate 5-triphosphate + H2O → H+ + phosphate + Guanosine 3,5-bis(diphosphate) in the cytosol. guanosine-5-triphosphate,3-diphosphate diphosphatase (EC 3.6.1.40), encoded by WP_019842407.1 or HM26_RS14365.
- H2O + Guanosine 3,5-bis(diphosphate) → GDP + Diphosphate in the cytosol. guanosine-3,5-bis(diphosphate) 3-diphosphatase (EC 3.1.7.2), encoded by HM26_RS20425 or HM26_RS19160.
- H2O + Inosine → Hypoxanthine + D-ribose in the cytosol. Inosine hydrolase (EC 3.2.2.8), encoded by HM26_RS05265 or HM26_RS01175.
- ATP + GDP ⇌ ADP + GTP in the cytosol. Nucleoside-Diphosphate Kinase (ATP:GDP) (EC 2.7.4.6), encoded by HM26_RS07400 or WP_000963837.1.
- ATP + dIDP ⇌ ADP + dITP(4-) in the cytosol. Nucleoside-Diphosphate Kinase (ATP:DIDP) (EC 2.7.4.6), encoded by WP_000963837.1.
- ATP + Nucleoside phosphate ⇌ ADP + Nucleoside diphosphate in the cytosol. ATP:nucleoside-phosphate phosphotransferase, encoded by HM26_RS19150 or WP_001295237.1 or HM26_RS13710.
- dAMP(2-) + H2O → 2-deoxyadenosine + phosphate in the cytosol. 5-Nucleotidase (dAMP) (EC 3.1.3.5, 3.1.3.89), encoded by HM26_RS20900 or HM26_RS21195.
- 2-deoxyadenosine + H2O + H+ → Deoxyinosine + Ammonium in the cytosol. Deoxyadenosine Deaminase (EC 3.5.4.4), encoded by WP_001551156.1 or HM26_RS02625.
- AMP + H2O → Adenosine + phosphate in the cytosol. 5-Nucleotidase (AMP) (EC 3.1.3.5), encoded by HM26_RS20900 or HM26_RS21195.
- Adenosine + ATP → ADP + AMP + H+ in the cytosol. Adenosine Kinase (EC 2.7.1.20, 2.7.1.74), encoded by HM26_RS01560 or WP_001269520.1.
- dGMP + H2O → Deoxyguanosine + phosphate in the cytosol. 5-Nucleotidase (dGMP) (EC 3.1.3.5, 3.1.3.89), encoded by HM26_RS21195 or HM26_RS20900.
- 3,5-cyclic GMP(1-) + H2O → GMP + H+ in the cytosol. 3, 5-Cyclic-Nucleotide Phosphodiesterase (EC 3.1.4.17, 3.1.4.35), encoded by HM26_RS25520 or HM26_RS08220 or HM26_RS22555.
- ATP + GMP ⇌ ADP + GDP in the cytosol. Guanylate Kinase (GMP:ATP) (EC 2.7.4.8), encoded by (HM26_RS13710 or WP_001295237.1 or HM26_RS19150) or (WP_001295237.1 or HM26_RS19150 or HM26_RS13710).
- dATP + GMP ⇌ dADP + GDP in the cytosol. guanylate kinase (GMPdATP) (EC 2.7.4.8), encoded by HM26_RS13710 or WP_001295237.1 or HM26_RS19150.
- AMP + dATP ⇌ ADP + dADP in the cytosol. adenylate kinase (dATP), encoded by 1308540.3.4185_17.peg.
- ATP + dADP ⇌ ADP + dATP in the cytosol. Nucleoside-Diphosphate Kinase (ATP:dADP) (EC 2.7.4.6), encoded by HM26_RS07400 or WP_000963837.1.
- ATP + dAMP(2-) ⇌ ADP + dADP in the cytosol. ATP:AMP Phosphotransferase Ec:2.7.4.11, encoded by HM26_RS21225 or WP_001220233.1.
- GMP + 2 H+ + NADPH → IMP + NADP+ + Ammonium in the cytosol. GMP Reductase (EC 1.7.1.7), encoded by 1308540.3.316.peg.
- L-aspartate + GTP + IMP → N6-(1,2-Dicarboxyethyl)-AMP + GDP + 2 H+ + phosphate in the cytosol. Adenylosuccinate Synthase (EC 6.3.4.4), encoded by 1308540.3.3383.peg.
- H2O + IMP + NAD+ → H+ + NADH + Xanthosine 5-phosphate in the cytosol. IMP Dehydrogenase (EC 1.1.1.205), encoded by 1308540.3.1452_19.peg.
- ATP + L-glutamine + H2O + Xanthosine 5-phosphate → AMP + L-glutamate + GMP + 2 H+ + Diphosphate in the cytosol. GMP Synthase (EC 6.3.5.2), encoded by 1308540.3.1453_17.peg.
- GMP + H2O → Guanosine + phosphate in the cytosol. 5-Nucleotidase (GMP) (EC 3.1.3.5), encoded by HM26_RS21195 or HM26_RS20900.
- Guanosine + H2O → Guanine + D-ribose in the cytosol. Guanosine ribohydrolase (EC 3.2.2.1), encoded by HM26_RS01175 or HM26_RS05265.
- ATP + Guanosine → ADP + GMP + H+ in the cytosol. guanosine kinase (EC 2.7.1.73), encoded by HM26_RS21210.
- Guanosine + H2O + H+ ⇌ Ammonium + xanthosine in the cytosol. Guanosine Aminohydrolase (EC 3.5.4.15), encoded by HM26_RS16500.
- H2O + xanthosine → D-ribose + Xanthine in the cytosol. Xanthosine hydrolase (EC 3.2.2.8), encoded by HM26_RS01175 or HM26_RS05265.
- H2O + Xanthosine 5-phosphate → phosphate + xanthosine in the cytosol. 5-Nucleotidase (XMP) (EC 3.1.3.5), encoded by HM26_RS21195 or HM26_RS20900.
- ADP + Reduced thioredoxin → dADP + H2O + Oxidized thioredoxin in the cytosol. Ribonucleoside-Diphosphate Reductase (ADP) (EC 1.17.4.1), encoded by HM26_RS04885 or (HM26_RS15465 and HM26_RS15455 and HM26_RS15460) or HM26_RS04890.
- GDP + Reduced thioredoxin → dGDP + H2O + Oxidized thioredoxin in the cytosol. Ribonucleoside-Diphosphate Reductase (GDP) (EC 1.17.4.1), encoded by HM26_RS04885 or (HM26_RS15460 and HM26_RS15455 and HM26_RS15465) or HM26_RS04890.
- Reduced thioredoxin + UDP → dUDP + H2O + Oxidized thioredoxin in the cytosol. Ribonucleoside-Diphosphate Reductase (UDP) (EC 1.17.4.1), encoded by HM26_RS04885 or (HM26_RS15465 and HM26_RS15455 and HM26_RS15460) or HM26_RS04890.
- ATP + Reduced thioredoxin → dATP + H2O + Oxidized thioredoxin in the cytosol. ribonucleoside-triphosphate reductase (ATP) (EC 1.17.4.2), encoded by HM26_RS00180.
- GTP + Reduced thioredoxin → dGTP + H2O + Oxidized thioredoxin in the cytosol. ribonucleoside-triphosphate reductase (GTP) (EC 1.17.4.2), encoded by HM26_RS00180.
- ATP + H+ + sulfate → 5-adenylyl sulfate(2-) + Diphosphate in the cytosol. Sulfate Adenylyltransferase (EC 2.7.7.4), encoded by 1308540.3.2952_10.peg or 1308540.3.2953_9.peg.
- 5-adenylyl sulfate(2-) + ATP → ADP + H+ + Phosphoadenosine phosphosulfate in the cytosol. Adenylyl-Sulfate Kinase (EC 2.7.1.25), encoded by 1308540.3.2954.peg.
- ATP + Thymidine → ADP + dTMP + H+ in the cytosol. Thymidine Kinase (ATP:Thymidine) (EC 2.7.1.145, 2.7.1.21), encoded by (WP_000068076.1 or HM26_RS16045) or WP_001173673.1.
- ATP + UMP ⇌ ADP + UDP in the cytosol. UMP Kinase (EC 2.7.4.14, 2.7.4.22, 2.7.4.4), encoded by (WP_001220233.1 or HM26_RS21225) or (HM26_RS13710 or HM26_RS19150 or WP_001295237.1).
- Cytidine + ITP(3-) → CMP + H+ + IDP(3-) in the cytosol. ITPcytidine 5-phosphotransferase (EC 2.7.4.14), encoded by (HM26_RS06080 or WP_000125016.1) or (HM26_RS20325 or WP_001551571.1).
- ATP + IDP(3-) ⇌ ADP + ITP(3-) in the cytosol. Nucleoside-Diphosphate Kinase (ATP:IDP) (EC 2.7.4.6), encoded by HM26_RS07400 or WP_000963837.1.